One subsystem of AGORA 1.03 Bifidobacterium pseudocatenulatum DSM 20438, a genome-scale metabolic model of Bifidobacterium pseudocatenulatum DSM 20438: 90 reactions and 10 genes.

1. myristoyl-1-acylglycerol-3-phosphate O-acyltransferase
   1-tetradecanoyl-sn-glycerol 3-phosphate + Tetradecanoyl-CoA (n-C14:0CoA) → CoA + 1,2-ditetradecanoyl-sn-glycerol 3-phosphate  (cytosol)
   Genes: 547043.6.peg.438 or 547043.6.peg.553

2. CDP-diacylglycerol synthetase (n-C14:0), EC 2.7.7.41
   CTP + H+ + 1,2-ditetradecanoyl-sn-glycerol 3-phosphate → CDP-1,2-ditetradecanoylglycerol + Diphosphate  (cytosol)
   Genes: 547043.6.peg.1283

3. Phosphatidylglycerol synthase (n-C14:0)
   CDP-1,2-ditetradecanoylglycerol + Glycerol 3-phosphate → CMP + H+ + Phosphatidylglycerophosphate (ditetradecanoyl, n-C14:0)  (cytosol)
   Genes: 547043.6.peg.1267 or 547043.6.peg.1272 or 547043.6.peg.565

4. palmitoyl-1-acylglycerol-3-phosphate O-acyltransferase
   1-hexadecanoyl-sn-glycerol 3-phosphate + Palmitoyl-CoA (n-C16:0CoA) → CoA + 1,2-dihexadecanoyl-sn-glycerol 3-phosphate  (cytosol)
   Genes: 547043.6.peg.438 or 547043.6.peg.553

5. CDP-diacylglycerol synthetase (n-C16:0), EC 2.7.7.41
   CTP + H+ + 1,2-dihexadecanoyl-sn-glycerol 3-phosphate → CDP-1,2-dihexadecanoylglycerol + Diphosphate  (cytosol)
   Genes: 547043.6.peg.1283

6. Phosphatidylglycerol synthase (n-C16:0), EC 2.7.8.5
   CDP-1,2-dihexadecanoylglycerol + Glycerol 3-phosphate → CMP + H+ + Phosphatidylglycerophosphate (dihexadecanoyl, n-C16:0)  (cytosol)
   Genes: 547043.6.peg.1267 or 547043.6.peg.1272 or 547043.6.peg.565

7. stearoyl-1-acylglycerol-3-phosphate O-acyltransferase
   1-octadecanoyl-sn-glycerol 3-phosphate + Stearoyl-CoA (n-C18:0CoA) → CoA + 1,2-dioctadecanoyl-sn-glycerol 3-phosphate  (cytosol)
   Genes: 547043.6.peg.438 or 547043.6.peg.553

8. CDP-diacylglycerol synthetase (n-C18:0), EC 2.7.7.41
   CTP + H+ + 1,2-dioctadecanoyl-sn-glycerol 3-phosphate → CDP-1,2-dioctadecanoylglycerol + Diphosphate  (cytosol)
   Genes: 547043.6.peg.1283

9. Phosphatidylglycerol synthase (n-C18:0), EC 2.7.8.5
   CDP-1,2-dioctadecanoylglycerol + Glycerol 3-phosphate → CMP + H+ + Phosphatidylglycerophosphate (dioctadecanoyl, n-C18:0)  (cytosol)
   Genes: 547043.6.peg.1267 or 547043.6.peg.1272 or 547043.6.peg.565

10. anteisopentadecanoyl-1-acylglycerol-3-phosphate O-acyltransferase
   1-anteisopentadecanoyl-sn-glycerol 3-phosphate (12-methyl-tetradecanoyl, anteiso-C15) + fa4coa,Anteiso-C15:0 CoA Anteisopentadecanoyl-CoA → CoA + H+ + 1,2-dianteisopentadecanoyl-sn-glycerol 3-phosphate (12-methyl-tetradecanoyl, anteiso-C15)  (cytosol)
   Genes: 547043.6.peg.438 or 547043.6.peg.553

11. anteisopentadecanoyl-phosphatidate cytidylyltransferase
   CTP + H+ + 1,2-dianteisopentadecanoyl-sn-glycerol 3-phosphate (12-methyl-tetradecanoyl, anteiso-C15) → CDP-1,2-dianteisopentadecanoylglycerol (12-methyl-tetradecanoyl, anteiso-C15) + Diphosphate  (cytosol)
   Genes: 547043.6.peg.1283

12. anteisopentadecanoyl-CDPdiacylglycerolsn-glycerol-3-phosphate 3-phosphatidyltransferase
   CDP-1,2-dianteisopentadecanoylglycerol (12-methyl-tetradecanoyl, anteiso-C15) + Glycerol 3-phosphate → CMP + H+ + Phosphatidylglycerophosphate (12-methyl-tetradecanoyl, anteiso-C15)  (cytosol)
   Genes: 547043.6.peg.1267 or 547043.6.peg.1272 or 547043.6.peg.565

13. anteisoheptadecanoyl-1-acylglycerol-3-phosphate O-acyltransferase
   1-anteisoheptadecanoyl-sn-glycerol 3-phosphate (14-methyl-hexadecanoyl, anteiso-C17) + fa12coa,Anteiso-C17:0 CoA Anteisoheptadecanoyl-CoA → CoA + 1,2-dianteisoheptadecanoyl-sn-glycerol 3-phosphate (14-methyl-hexadecanoyl, anteiso-C17)  (cytosol)
   Genes: 547043.6.peg.438 or 547043.6.peg.553

14. anteisoheptadecanoyl-phosphatidate cytidylyltransferase
   CTP + H+ + 1,2-dianteisoheptadecanoyl-sn-glycerol 3-phosphate (14-methyl-hexadecanoyl, anteiso-C17) → CDP-1,2-dianteisoheptadecanoylglycerol (14-methyl-hexadecanoyl, anteiso-C17) + Diphosphate  (cytosol)
   Genes: 547043.6.peg.1283

15. anteisoheptadecanoyl-CDPdiacylglycerolsn-glycerol-3-phosphate 3-phosphatidyltransferase
   CDP-1,2-dianteisoheptadecanoylglycerol (14-methyl-hexadecanoyl, anteiso-C17) + Glycerol 3-phosphate → CMP + H+ + Phosphatidylglycerophosphate (14-methyl-hexadecanoyl, anteiso-C17)  (cytosol)
   Genes: 547043.6.peg.1267 or 547043.6.peg.1272 or 547043.6.peg.565

16. isotetradecanoyl-1-acylglycerol-3-phosphate O-acyltransferase
   1-isotetradecanoyl-sn-glycerol 3-phosphate (12-methyl-tridecanoyl, iso-C14) + fa1coa,Iso-C14:0 CoA Isotetradecanoyl-CoA → CoA + H+ + 1,2-diisotetradecanoyl-sn-glycerol 3-phosphate (12-methyl-tridecanoyl, iso-C14)  (cytosol)
   Genes: 547043.6.peg.438 or 547043.6.peg.553

17. isotetradecanoyl-phosphatidate cytidylyltransferase
   CTP + H+ + 1,2-diisotetradecanoyl-sn-glycerol 3-phosphate (12-methyl-tridecanoyl, iso-C14) → CDP-1,2-diisotetradecanoylglycerol (12-methyl-tridecanoyl, iso-C14) + Diphosphate  (cytosol)
   Genes: 547043.6.peg.1283

18. isotetradecanoyl-CDPdiacylglycerolsn-glycerol-3-phosphate 3-phosphatidyltransferase
   CDP-1,2-diisotetradecanoylglycerol (12-methyl-tridecanoyl, iso-C14) + Glycerol 3-phosphate → CMP + H+ + Phosphatidylglycerophosphate (12-methyltridecanoyl, iso-C14)  (cytosol)
   Genes: 547043.6.peg.1267 or 547043.6.peg.1272 or 547043.6.peg.565

19. isopentadecanoyl-1-acylglycerol-3-phosphate O-acyltransferase
   1-isopentadecanoyl-sn-glycerol 3-phosphate (13-methyl-tetradecanoyl, iso-C15) + fa3coa,Iso-C15:0 CoA Isopentadecanoyl-CoA → CoA + H+ + 1,2-diisopentadecanoyl-sn-glycerol 3-phosphate (13-methyl-tetradecanoyl, iso-C15)  (cytosol)
   Genes: 547043.6.peg.438 or 547043.6.peg.553

20. isopentadecanoyl-phosphatidate cytidylyltransferase
   CTP + H+ + 1,2-diisopentadecanoyl-sn-glycerol 3-phosphate (13-methyl-tetradecanoyl, iso-C15) → CDP-1,2-diisopentadecanoylglycerol (13-methyl-tetradecanoyl, iso-C15) + Diphosphate  (cytosol)
   Genes: 547043.6.peg.1283

21. isopentadecanoyl-CDPdiacylglycerolsn-glycerol-3-phosphate 3-phosphatidyltransferase
   CDP-1,2-diisopentadecanoylglycerol (13-methyl-tetradecanoyl, iso-C15) + Glycerol 3-phosphate → CMP + H+ + Phosphatidylglycerophosphate (13-methyltetradecanoyl, iso-C15)  (cytosol)
   Genes: 547043.6.peg.1267 or 547043.6.peg.1272 or 547043.6.peg.565

22. isohexadecanoyl-1-acylglycerol-3-phosphate O-acyltransferase
   1-isohexadecanoyl-sn-glycerol 3-phosphate (14-methyl-pentadecanoyl, iso-C16) + fa6coa,Iso-C16:0 CoA Isohexadecanoyl-CoA → CoA + H+ + 1,2-diisohexadecanoyl-sn-glycerol 3-phosphate (14-methyl-pentadecanoyl, iso-C16)  (cytosol)
   Genes: 547043.6.peg.438 or 547043.6.peg.553

23. isohexadecanoyl-phosphatidate cytidylyltransferase
   CTP + H+ + 1,2-diisohexadecanoyl-sn-glycerol 3-phosphate (14-methyl-pentadecanoyl, iso-C16) → CDP-1,2-diisohexadecanoylglycerol (14-methyl-pentadecanoyl, iso-C16) + Diphosphate  (cytosol)
   Genes: 547043.6.peg.1283

24. isohexadecanoyl-CDPdiacylglycerolsn-glycerol-3-phosphate 3-phosphatidyltransferase
   CDP-1,2-diisohexadecanoylglycerol (14-methyl-pentadecanoyl, iso-C16) + Glycerol 3-phosphate → CMP + H+ + Phosphatidylglycerophosphate (14-methylpentadecanoyl, iso-C16)  (cytosol)
   Genes: 547043.6.peg.1267 or 547043.6.peg.1272 or 547043.6.peg.565

25. isoheptadecanoyl-1-acylglycerol-3-phosphate O-acyltransferase
   1-isoheptadecanoyl-sn-glycerol 3-phosphate (15-methyl-hexadecanoyl, iso-C17) + fa11coa, Iso-C17:0 CoA Isoheptadecanoyl-CoA → CoA + 1,2-diisoheptadecanoyl-sn-glycerol 3-phosphate (15-methyl-hexadecanoyl, iso-C17)  (cytosol)
   Genes: 547043.6.peg.438 or 547043.6.peg.553

26. isoheptadecanoyl-phosphatidate cytidylyltransferase
   CTP + H+ + 1,2-diisoheptadecanoyl-sn-glycerol 3-phosphate (15-methyl-hexadecanoyl, iso-C17) → CDP-1,2-diisoheptadecanoylglycerol (15-methyl-hexadecanoyl, iso-C17) + Diphosphate  (cytosol)
   Genes: 547043.6.peg.1283

27. isoheptadecanoyl-CDPdiacylglycerolsn-glycerol-3-phosphate 3-phosphatidyltransferase
   CDP-1,2-diisoheptadecanoylglycerol (15-methyl-hexadecanoyl, iso-C17) + Glycerol 3-phosphate → CMP + H+ + Phosphatidylglycerophosphate (15-methyl-hexadecanoyl, iso-C17)  (cytosol)
   Genes: 547043.6.peg.1267 or 547043.6.peg.1272 or 547043.6.peg.565

28. 1-tetradecanoyl-sn-glycerol 3-phosphate O-acyltransferase (n-C12:0), EC 2.3.1.51
   1-acyl-sn-glycerol 3-phosphate(2-) + Dodecanoyl-ACP (n-C12:0ACP) → acyl carrier protein + 1,2-didodecanoyl-sn-glycerol 3-phosphate  (cytosol)
   Genes: 547043.6.peg.438 or 547043.6.peg.553

29. CDP-diacylglycerol synthetase (n-C12:0), EC 2.7.7.41
   CTP + H+ + 1,2-didodecanoyl-sn-glycerol 3-phosphate → CDP-1,2-didodecanoylglycerol + Diphosphate  (cytosol)
   Genes: 547043.6.peg.1283

30. Phosphatidylglycerol synthase (n-C12:0), EC 2.7.8.5
   CDP-1,2-didodecanoylglycerol + Glycerol 3-phosphate → CMP + H+ + Phosphatidylglycerophosphate (didodecanoyl, n-C12:0)  (cytosol)
   Genes: 547043.6.peg.1267 or 547043.6.peg.1272 or 547043.6.peg.565

31. 1-tetradecanoyl-sn-glycerol 3-phosphate O-acyltransferase (n-C14:0), EC 2.3.1.51
   1-tetradecanoyl-sn-glycerol 3-phosphate + Myristoyl-ACP (n-C14:0ACP) → acyl carrier protein + 1,2-ditetradecanoyl-sn-glycerol 3-phosphate  (cytosol)
   Genes: 547043.6.peg.438 or 547043.6.peg.553

32. 1-tetradec-7-enoyl-sn-glycerol 3-phosphate O-acyltransferase (n-C14:1), EC 2.3.1.51
   1-tetradec-7-enoyl-sn-glycerol 3-phosphate + cis-tetradec-7-enoyl-[acyl-carrier protein] (n-C14:1) → acyl carrier protein + 1,2-ditetradec-7-enoyl-sn-glycerol 3-phosphate  (cytosol)
   Genes: 547043.6.peg.438 or 547043.6.peg.553

33. CDP-diacylglycerol synthetase (n-C14:1), EC 2.7.7.41
   CTP + H+ + 1,2-ditetradec-7-enoyl-sn-glycerol 3-phosphate → CDP-1,2-ditetradec-7-enoylglycerol + Diphosphate  (cytosol)
   Genes: 547043.6.peg.1283

34. Phosphatidylglycerol synthase (n-C14:1)
   CDP-1,2-ditetradec-7-enoylglycerol + Glycerol 3-phosphate → CMP + H+ + Phosphatidylglycerophosphate (ditetradec-7-enoyl, n-C14:1)  (cytosol)
   Genes: 547043.6.peg.1267 or 547043.6.peg.1272 or 547043.6.peg.565

35. 1-hexadecanoyl-sn-glycerol 3-phosphate O-acyltransferase (n-C16:0), EC 2.3.1.51
   1-hexadecanoyl-sn-glycerol 3-phosphate + Palmitoyl-ACP (n-C16:0ACP) → acyl carrier protein + 1,2-dihexadecanoyl-sn-glycerol 3-phosphate  (cytosol)
   Genes: 547043.6.peg.438 or 547043.6.peg.553

36. 1-hexadec-7-enoyl-sn-glycerol 3-phosphate O-acyltransferase (n-C16:1), EC 2.3.1.51
   1-hexadec-9-enoyl-sn-glycerol 3-phosphate + cis-hexadec-9-enoyl-[acyl-carrier protein] (n-C16:1) → acyl carrier protein + 1,2-dihexadec-9-enoyl-sn-glycerol 3-phosphate  (cytosol)
   Genes: 547043.6.peg.438 or 547043.6.peg.553

37. CDP-diacylglycerol synthetase (n-C16:1), EC 2.7.7.41
   CTP + H+ + 1,2-dihexadec-9-enoyl-sn-glycerol 3-phosphate → CDP-1,2-dihexadec-9-enoylglycerol + Diphosphate  (cytosol)
   Genes: 547043.6.peg.1283

38. Phosphatidylglycerol synthase (n-C16:1), EC 2.7.8.5
   CDP-1,2-dihexadec-9-enoylglycerol + Glycerol 3-phosphate → CMP + H+ + Phosphatidylglycerophosphate (dihexadec-9-enoyl, n-C16:1)  (cytosol)
   Genes: 547043.6.peg.1267 or 547043.6.peg.1272 or 547043.6.peg.565

39. 1-octadecanoyl-sn-glycerol 3-phosphate O-acyltransferase (n-C18:0), EC 2.3.1.51
   1-octadecanoyl-sn-glycerol 3-phosphate + Octadecanoyl-ACP (n-C18:0ACP) → acyl carrier protein + 1,2-dioctadecanoyl-sn-glycerol 3-phosphate  (cytosol)
   Genes: 547043.6.peg.438 or 547043.6.peg.553

40. 1-octadec-7-enoyl-sn-glycerol 3-phosphate O-acyltransferase (n-C18:1), EC 2.3.1.51
   1-octadec-11-enoyl-sn-glycerol 3-phosphate + cis-octadec-11-enoyl-[acyl-carrier protein] (n-C18:1) → acyl carrier protein + 1,2-dioctadec-11-enoyl-sn-glycerol 3-phosphate  (cytosol)
   Genes: 547043.6.peg.438 or 547043.6.peg.553

41. CDP-diacylglycerol synthetase (n-C18:1), EC 2.7.7.41
   CTP + H+ + 1,2-dioctadec-11-enoyl-sn-glycerol 3-phosphate → CDP-1,2-dioctadec-11-enoylglycerol + Diphosphate  (cytosol)
   Genes: 547043.6.peg.1283

42. Phosphatidylglycerol synthase (n-C18:1), EC 2.7.8.5
   CDP-1,2-dioctadec-11-enoylglycerol + Glycerol 3-phosphate → CMP + H+ + Phosphatidylglycerophosphate (dioctadec-11-enoyl, n-C18:1)  (cytosol)
   Genes: 547043.6.peg.1267 or 547043.6.peg.1272 or 547043.6.peg.565

43. Glycerophosphodiester Phosphodiesterase (Glycerophosphocholine), EC 3.1.4.2, 3.1.4.46
   sn-Glycero-3-phosphocholine + H2O → Choline + Glycerol 3-phosphate + H+  (cytosol)
   Genes: 547043.6.peg.503

44. Glycerol-3-Phosphate Dehydrogenase (NAD), EC 1.1.1.8, 1.1.1.94
   Glycerol 3-phosphate + NAD+ ⇌ Dihydroxyacetone phosphate + H+ + NADH  (cytosol)
   Genes: 547043.6.peg.437

45. Alkaline Phosphatase, EC 3.1.3, 3.1.3.1, 3.1.3.2
   Dihydroxyacetone phosphate + H2O → glycerone + phosphate  (cytosol)
   Genes: 547043.6.peg.1750

46. glycerol-3-phosphate dehydrogenase (NADP), EC 1.1.1.94
   Glycerol 3-phosphate + NADP+ ⇌ Dihydroxyacetone phosphate + H+ + NADPH  (cytosol)
   Genes: 547043.6.peg.437

47. Lysophospholipase L1 (2-acylglycerophosphotidate, n-C12:0)
   1-acyl-sn-glycerol 3-phosphate(2-) + H2O → laurate + Glycerol 3-phosphate + H+  (cytosol)
   Genes: 547043.6.peg.1514

48. Lysophospholipase L1 (2-acylglycerophosphotidate, n-C14:0)
   1-tetradecanoyl-sn-glycerol 3-phosphate + H2O → Glycerol 3-phosphate + H+ + tetradecanoate (n-C14:0)  (cytosol)
   Genes: 547043.6.peg.1514

49. Lysophospholipase L1 (2-acylglycerophosphotidate, n-C14:1)
   1-tetradec-7-enoyl-sn-glycerol 3-phosphate + H2O → Glycerol 3-phosphate + H+ + tetradecenoate (n-C14:1)  (cytosol)
   Genes: 547043.6.peg.1514

50. Lysophospholipase L1 (2-acylglycerophosphotidate, n-C16:0)
   1-hexadecanoyl-sn-glycerol 3-phosphate + H2O → Glycerol 3-phosphate + H+ + Hexadecanoate (n-C16:0)  (cytosol)
   Genes: 547043.6.peg.1514

51. Lysophospholipase L1 (2-acylglycerophosphotidate, n-C16:1)
   1-hexadec-9-enoyl-sn-glycerol 3-phosphate + H2O → Glycerol 3-phosphate + H+ + Hexadecenoate (n-C16:1)  (cytosol)
   Genes: 547043.6.peg.1514

52. Lysophospholipase L1 (2-acylglycerophosphotidate, n-C18:0)
   1-octadecanoyl-sn-glycerol 3-phosphate + H2O → Glycerol 3-phosphate + H+ + octadecanoate (n-C18:0)  (cytosol)
   Genes: 547043.6.peg.1514

53. Lysophospholipase L1 (2-acylglycerophosphotidate, n-C18:1)
   1-octadec-11-enoyl-sn-glycerol 3-phosphate + H2O → Glycerol 3-phosphate + H+ + octadecenoate (n-C18:1)  (cytosol)
   Genes: 547043.6.peg.1514

54. Lysophospholipase L1 (2-acylglycerophosphoethanolamine, n-C12:0)
   1-Acyl-sn-glycero-3-phosphoethanolamine (n-C12:0) + H2O → laurate + sn-Glycero-3-phosphoethanolamine + H+  (cytosol)
   Genes: 547043.6.peg.1514

55. Glycerophosphodiester phosphodiesterase (Glycerophosphoethanolamine), EC 3.1.4.2, 3.1.4.46
   sn-Glycero-3-phosphoethanolamine + H2O → Ethanolamine + Glycerol 3-phosphate + H+  (cytosol)
   Genes: 547043.6.peg.503

56. Lysophospholipase L1 (2-acylglycerophosphoethanolamine, n-C14:0)
   1-Acyl-sn-glycero-3-phosphoethanolamine (n-C14:0) + H2O → sn-Glycero-3-phosphoethanolamine + H+ + tetradecanoate (n-C14:0)  (cytosol)
   Genes: 547043.6.peg.1514

57. Lysophospholipase L1 (2-acylglycerophosphoethanolamine, n-C14:1)
   1-Acyl-sn-glycero-3-phosphoethanolamine (n-C14:1) + H2O → sn-Glycero-3-phosphoethanolamine + H+ + tetradecenoate (n-C14:1)  (cytosol)
   Genes: 547043.6.peg.1514

58. Lysophospholipase L1 (2-acylglycerophosphoethanolamine, n-C16:0)
   1-Acyl-sn-glycero-3-phosphoethanolamine (n-C16:0) + H2O → sn-Glycero-3-phosphoethanolamine + H+ + Hexadecanoate (n-C16:0)  (cytosol)
   Genes: 547043.6.peg.1514

59. Lysophospholipase L1 (2-acylglycerophosphoethanolamine, n-C16:1)
   1-Acyl-sn-glycero-3-phosphoethanolamine (n-C16:1) + H2O → sn-Glycero-3-phosphoethanolamine + H+ + Hexadecenoate (n-C16:1)  (cytosol)
   Genes: 547043.6.peg.1514

60. Lysophospholipase L1 (2-acylglycerophosphoethanolamine, n-C18:0)
   1-Acyl-sn-glycero-3-phosphoethanolamine (n-C18:0) + H2O → sn-Glycero-3-phosphoethanolamine + H+ + octadecanoate (n-C18:0)  (cytosol)
   Genes: 547043.6.peg.1514

61. Lysophospholipase L1 (2-acylglycerophosphoethanolamine, n-C18:1)
   1-Acyl-sn-glycero-3-phosphoethanolamine (n-C18:1) + H2O → sn-Glycero-3-phosphoethanolamine + H+ + octadecenoate (n-C18:1)  (cytosol)
   Genes: 547043.6.peg.1514

62. Lysophospholipase L1 (2-acylglycerophosphoglycerol, n-C12:0)
   1-Acyl-sn-glycero-3-phosphoglycerol (n-C12:0) + H2O → laurate + Glycerophosphoglycerol + H+  (cytosol)
   Genes: 547043.6.peg.1514

63. Glycerophosphodiester phosphodiesterase (Glycerophosphoglycerol), EC 3.1.4.46
   Glycerophosphoglycerol + H2O → Glycerol 3-phosphate + Glycerol + H+  (cytosol)
   Genes: 547043.6.peg.503

64. Lysophospholipase L1 (2-acylglycerophosphoglycerol, n-C14:0)
   1-Acyl-sn-glycero-3-phosphoglycerol (n-C14:0) + H2O → Glycerophosphoglycerol + H+ + tetradecanoate (n-C14:0)  (cytosol)
   Genes: 547043.6.peg.1514

65. Lysophospholipase L1 (2-acylglycerophosphoglycerol, n-C14:1)
   1-Acyl-sn-glycero-3-phosphoglycerol (n-C14:1) + H2O → Glycerophosphoglycerol + H+ + tetradecenoate (n-C14:1)  (cytosol)
   Genes: 547043.6.peg.1514

66. Lysophospholipase L1 (2-acylglycerophosphoglycerol, n-C16:0)
   1-Acyl-sn-glycero-3-phosphoglycerol (n-C16:0) + H2O → Glycerophosphoglycerol + H+ + Hexadecanoate (n-C16:0)  (cytosol)
   Genes: 547043.6.peg.1514

67. Lysophospholipase L1 (2-acylglycerophosphoglycerol, n-C16:1)
   1-Acyl-sn-glycero-3-phosphoglycerol (n-C16:1) + H2O → Glycerophosphoglycerol + H+ + Hexadecenoate (n-C16:1)  (cytosol)
   Genes: 547043.6.peg.1514

68. Lysophospholipase L1 (2-acylglycerophosphoglycerol, n-C18:0)
   1-Acyl-sn-glycero-3-phosphoglycerol (n-C18:0) + H2O → Glycerophosphoglycerol + H+ + octadecanoate (n-C18:0)  (cytosol)
   Genes: 547043.6.peg.1514

69. Lysophospholipase L1 (2-acylglycerophosphoglycerol, n-C18:1)
   1-Acyl-sn-glycero-3-phosphoglycerol (n-C18:1) + H2O → Glycerophosphoglycerol + H+ + octadecenoate (n-C18:1)  (cytosol)
   Genes: 547043.6.peg.1514

70. Lysophospholipase L2 (2-acylglycerophosphotidate, n-C12:0), EC 3.1.1.5
   2-dodecanoyl-sn-glycerol 3-phosphate + H2O → laurate + Glycerol 3-phosphate + 2 H+  (cytosol)
   Genes: 547043.6.peg.1514

71. Lysophospholipase L2 (2-acylglycerophosphotidate, n-C14:0), EC 3.1.1.5
   2-tetradecanoyl-sn-glycerol 3-phosphate + H2O → Glycerol 3-phosphate + 2 H+ + tetradecanoate (n-C14:0)  (cytosol)
   Genes: 547043.6.peg.1514

72. Lysophospholipase L2 (2-acylglycerophosphotidate, n-C14:1), EC 3.1.1.5
   2-tetradec-7-enoyl-sn-glycerol 3-phosphate + H2O → Glycerol 3-phosphate + 2 H+ + tetradecenoate (n-C14:1)  (cytosol)
   Genes: 547043.6.peg.1514

73. Lysophospholipase L2 (2-acylglycerophosphotidate, n-C16:0), EC 3.1.1.5
   2-hexadecanoyl-sn-glycerol 3-phosphate + H2O → Glycerol 3-phosphate + 2 H+ + Hexadecanoate (n-C16:0)  (cytosol)
   Genes: 547043.6.peg.1514

74. Lysophospholipase L2 (2-acylglycerophosphotidate, n-C16:1)
   2-hexadec-9-enoyl-sn-glycerol 3-phosphate + H2O → Glycerol 3-phosphate + 2 H+ + Hexadecenoate (n-C16:1)  (cytosol)
   Genes: 547043.6.peg.1514

75. Lysophospholipase L2 (2-acylglycerophosphotidate, n-C18:0), EC 3.1.1.5
   2-octadecanoyl-sn-glycerol 3-phosphate + H2O → Glycerol 3-phosphate + 2 H+ + octadecanoate (n-C18:0)  (cytosol)
   Genes: 547043.6.peg.1514

76. Lysophospholipase L2 (2-acylglycerophosphotidate, n-C18:1)
   2-octadec-11-enoyl-sn-glycerol 3-phosphate + H2O → Glycerol 3-phosphate + 2 H+ + octadecenoate (n-C18:1)  (cytosol)
   Genes: 547043.6.peg.1514

77. Lysophospholipase L2 (2-acylglycerophosphoethanolamine, n-C12:0)
   2-Acyl-sn-glycero-3-phosphoethanolamine (n-C12:0) + H2O → laurate + sn-Glycero-3-phosphoethanolamine + H+  (cytosol)
   Genes: 547043.6.peg.1514

78. Lysophospholipase L2 (2-acylglycerophosphoethanolamine, n-C14:0)
   2-Acyl-sn-glycero-3-phosphoethanolamine (n-C14:0) + H2O → sn-Glycero-3-phosphoethanolamine + H+ + tetradecanoate (n-C14:0)  (cytosol)
   Genes: 547043.6.peg.1514

79. Lysophospholipase L2 (2-acylglycerophosphoethanolamine, n-C14:1)
   2-Acyl-sn-glycero-3-phosphoethanolamine (n-C14:1) + H2O → sn-Glycero-3-phosphoethanolamine + H+ + tetradecenoate (n-C14:1)  (cytosol)
   Genes: 547043.6.peg.1514

80. Lysophospholipase L2 (2-acylglycerophosphoethanolamine, n-C16:0), EC 3.1.1.5
   2-Acyl-sn-glycero-3-phosphoethanolamine (n-C16:0) + H2O → sn-Glycero-3-phosphoethanolamine + H+ + Hexadecanoate (n-C16:0)  (cytosol)
   Genes: 547043.6.peg.1514

81. Lysophospholipase L2 (2-acylglycerophosphoethanolamine, n-C16:1)
   2-Acyl-sn-glycero-3-phosphoethanolamine (n-C16:1) + H2O → sn-Glycero-3-phosphoethanolamine + H+ + Hexadecenoate (n-C16:1)  (cytosol)
   Genes: 547043.6.peg.1514

82. Lysophospholipase L2 (2-acylglycerophosphoethanolamine, n-C18:0), EC 3.1.1.5
   2-Acyl-sn-glycero-3-phosphoethanolamine (n-C18:0) + H2O → sn-Glycero-3-phosphoethanolamine + H+ + octadecanoate (n-C18:0)  (cytosol)
   Genes: 547043.6.peg.1514

83. Lysophospholipase L2 (2-acylglycerophosphoethanolamine, n-C18:1)
   2-Acyl-sn-glycero-3-phosphoethanolamine (n-C18:1) + H2O → sn-Glycero-3-phosphoethanolamine + H+ + octadecenoate (n-C18:1)  (cytosol)
   Genes: 547043.6.peg.1514

84. Lysophospholipase L2 (2-acylglycerophosphoglycerol, n-C12:0)
   2-Acyl-sn-glycero-3-phosphoglycerol (n-C12:0) + H2O → laurate + Glycerophosphoglycerol + H+  (cytosol)
   Genes: 547043.6.peg.1514

85. Lysophospholipase L2 (2-acylglycerophosphoglycerol, n-C14:0)
   2-Acyl-sn-glycero-3-phosphoglycerol (n-C14:0) + H2O → Glycerophosphoglycerol + H+ + tetradecanoate (n-C14:0)  (cytosol)
   Genes: 547043.6.peg.1514

86. Lysophospholipase L2 (2-acylglycerophosphoglycerol, n-C14:1)
   2-Acyl-sn-glycero-3-phosphoglycerol (n-C14:1) + H2O → Glycerophosphoglycerol + H+ + tetradecenoate (n-C14:1)  (cytosol)
   Genes: 547043.6.peg.1514

87. Lysophospholipase L2 (2-acylglycerophosphoglycerol, n-C16:0)
   2-Acyl-sn-glycero-3-phosphoglycerol (n-C16:0) + H2O → Glycerophosphoglycerol + H+ + Hexadecanoate (n-C16:0)  (cytosol)
   Genes: 547043.6.peg.1514

88. Lysophospholipase L2 (2-acylglycerophosphoglycerol, n-C16:1)
   2-Acyl-sn-glycero-3-phosphoglycerol (n-C16:1) + H2O → Glycerophosphoglycerol + H+ + Hexadecenoate (n-C16:1)  (cytosol)
   Genes: 547043.6.peg.1514

89. Lysophospholipase L2 (2-acylglycerophosphoglycerol, n-C18:0)
   2-Acyl-sn-glycero-3-phosphoglycerol (n-C18:0) + H2O → Glycerophosphoglycerol + H+ + octadecanoate (n-C18:0)  (cytosol)
   Genes: 547043.6.peg.1514

90. Lysophospholipase L2 (2-acylglycerophosphoglycerol, n-C18:1)
   2-Acyl-sn-glycero-3-phosphoglycerol (n-C18:1) + H2O → Glycerophosphoglycerol + H+ + octadecenoate (n-C18:1)  (cytosol)
   Genes: 547043.6.peg.1514

Genes: 547043.6.peg.438, 547043.6.peg.553, 547043.6.peg.1750, 547043.6.peg.1283, 547043.6.peg.437, 547043.6.peg.503, 547043.6.peg.1514, 547043.6.peg.1267, 547043.6.peg.1272, 547043.6.peg.565

Subsystem: Glycerophospholipid metabolism